Organism: Saccharomyces cerevisiae S288C
Source: YMDB

Reactions of these enzymes among the pathway's metabolites:
1. PE(16:1(9Z)/16:1(11Z)) + S-Adenosylmethionine => PE-NMe(16:1(9Z)/16:1(11Z)) + Hydrogen Ion + S-Adenosylhomocysteine; enzyme: Phosphatidylethanolamine N-methyltransferase (PEM1)
2. PE-NMe(16:1(9Z)/16:1(11Z)) + S-Adenosyl-L-methionine => PE-NMe2(16:1(9Z)/16:1(11Z)) + S-Adenosylhomocysteine + hydron; enzyme: Methylene-fatty-acyl-phospholipid synthase (OPI3)
3. PE-NMe2(16:1(9Z)/16:1(11Z)) + S-Adenosylmethionine => S-Adenosylhomocysteine + Hydrogen Ion + PC(16:1(9Z)/16:1(11Z)); enzyme: Methylene-fatty-acyl-phospholipid synthase (OPI3)
4. PE-NMe(16:1(9Z)/16:1(11Z)) + S-Adenosylmethionine => PE-NMe2(16:1(9Z)/16:1(11Z)) + S-Adenosylhomocysteine + Hydrogen Ion; enzyme: Methylene-fatty-acyl-phospholipid synthase (OPI3)

Proteins:
Phosphatidylethanolamine N-methyltransferase (PEM1, YGR157W, P05374); Methylene-fatty-acyl-phospholipid synthase (OPI3, YJR073C, P05375)

Metabolites:
S-Adenosylhomocysteine; S-Adenosylmethionine; S-Adenosyl-L-methionine; hydron; PA(16:0/16:1(9Z)); PC(16:1(9Z)/16:1(11Z)); PE-NMe2(16:1(9Z)/16:1(11Z)); PE-NMe(16:1(9Z)/16:1(11Z)); PE(16:1(9Z)/16:1(11Z))

Pathway: Phosphatidylcholine biosynthesis PC(16:1(9Z)/16:1(11Z)) (PW002869)